SRR9206077.asm1 (Gibbons-Lab/2021_microbiome_course_data): Starch and sucrose metabolism
Organism: an organism or community that the file does not name
12 reactions and 9 genes.
The model file names no subsystems; reactions are grouped by the subsystem or pathway that their identifiers have in BiGG, VMH, KEGG or MetaCyc, so a group may be only a fragment of its pathway.

- Cellobiose + H2O <-> 2 D-Glucose in the cytosol. Beta-glucosidase (EC 3.2.1.21, 3.2.1.74), encoded by k141_101_1 or k141_108_72. KEGG R00306, R06104; MetaNetX MNXR96241.
- H2O + Maltose 6'-phosphate <-> D-Glucose 6-phosphate + D-Glucose in the cytosol. Maltose 6  phosphate glucosidase (EC 3.2.1.122), no gene assigned. Rhea 20421, 20422; KEGG R00838, R06115; MetaNetX MNXR101336.
- ATP + Cellobiose + H2O -> ADP + D-Glucose 6-phosphate + D-Glucose + H+ in the cytosol. Beta-glucoside kinase, encoded by k141_129_61. MetaNetX MNXR96243.
- 4 ADPglucose -> 4 ADP + Glycogen 4 units linear glucan + 4 H+ in the cytosol. Glycogen synthase  ADPGlc   4 units, no gene assigned.
- Glycogen 4 units linear glucan -> Branching glycogen 4 units in the cytosol. 1 4 alpha glucan branching enzyme  glyg4n   bglyg4n, no gene assigned.
- Branching glycogen 4 units -> Glycogen 4 units linear glucan in the cytosol. Glycogen debranching enzyme  bglyg4n   glyg4n, encoded by k141_33_8.
- Branching glycogen 4 units + H2O -> Maltotetraose in the cytosol. Isoamylase, encoded by k141_33_8.
- ATP + Maltose <-> ADP + H+ + Alpha-maltose 1-phosphate in the cytosol. RXN-12960, encoded by k141_94_199.
- 2 Alpha-maltose 1-phosphate -> Glycogen 4 units linear glucan + 2 Phosphate in the cytosol. Maltosyltransferase  4 units specific, no gene assigned.
- H2O + Maltose -> 2 D-Glucose in the cytosol. Alpha glucosidase (EC 3.2.1.20), encoded by k141_108_88 or k141_94_193. KEGG R00028; MetaNetX MNXR101350.
- Maltose + Phosphate -> H2O + Maltose 6'-phosphate in the cytosol. MNXR86162, encoded by k141_43_312.
- Beta D Glucose 1 phosphate -> D-Glucose 6-phosphate in the cytosol. PGMT_2, encoded by k141_26_245.